Phosphonate and phosphinate metabolism in Helicobacter pylori (strain SJM180)
Subsystem of Path2Models BMID000000141166, a genome-scale metabolic model of Helicobacter pylori (strain SJM180). It holds 1 reaction and 1 gene.
The model assigns no subsystems; reactions are grouped by the KEGG pathway of their KEGG reaction, so a group may be only a fragment of its pathway. Arrows are two-way because the pipeline did not curate directions.

- H2O + hydrogen phosphonatoacetate(2-) ⇌ H(+) + acetate + phosphate in the intracellular. Phosphonoacetate phosphonohydrolase (EC 3.11.1.2), encoded by HPSJM_04425. KEGG R00318.